glycolysis II (from fructose 6-phosphate) in an organism or community that the file does not name
Subsystem of Faecimonas_sp017886705_corn_gapFilled_adapted (ParkinsonLab/Chicken_microbiome), a genome-scale metabolic model of an organism or community that the file does not name. It holds 9 reactions and 5 genes.

reaction | equation | compartment | EC | gene rule | PMID
rxn00459_c0: 2-phospho-D-glycerate hydro-lyase (phosphoenolpyruvate-forming) | 2-Phospho-D-glycerate ⇌ H2O + Phosphoenolpyruvate | cytosol | 4.2.1.11 | k141_80_3233_1977 | -
rxn00786_c0: D-fructose-1,6-bisphosphate D-glyceraldehyde-3-phosphate-lyase (glycerone-phosphate-forming) | D-fructose-1,6-bisphosphate ⇌ Glycerone-phosphate + Glyceraldehyde3-phosphate | cytosol | 4.1.2.13, 4.1.2.7 | k141_198_44128_44964 | -
rxn01334_c0: Sedoheptulose 1,7-bisphosphate D-glyceraldehyde-3-phosphate-lyase | Sedoheptulose 1,7-bisphosphate ⇌ Glycerone-phosphate + D-Erythrose4-phosphate | cytosol | 4.1.2.13, 4.1.2.7 | k141_198_44128_44964 | -
rxn01870_c0: D-Fructose 1-phosphate D-glyceraldehyde-3-phosphate-lyase | D-fructose-1-phosphate ⇌ Glycerone-phosphate + D-Glyceraldehyde | cytosol | 4.1.2.13, 4.1.2.7 | k141_198_44128_44964 | -
rxn15116_c0: beta-D-fructose-1,6-bisphosphate D-glyceraldehyde-3-phosphate-lyase (glycerone-phosphate-forming) | 1,6-di-O-phosphonato-beta-D-fructofuranose ⇌ Glycerone-phosphate + Glyceraldehyde3-phosphate | cytosol | 4.1.2.13, 4.1.2.7 | k141_198_44128_44964 | -
rxn00781_c0: D-Glyceraldehyde-3-phosphate:NAD+ oxidoreductase(phosphorylating) | Phosphate + NAD + Glyceraldehyde3-phosphate ⇌ H+ + NADH + 1,3-Bisphospho-D-glycerate | cytosol | 1.2.1.12 | k141_189_28684_29685 | -
rxn01100_c0: ATP:3-phospho-D-glycerate 1-phosphotransferase | ATP + 3-Phosphoglycerate ⇌ ADP + 1,3-Bisphospho-D-glycerate | cytosol | 2.7.2.3 | k141_189_31204_32370 | -
rxn01106_c0: 2-Phospho-D-glycerate 2,3-phosphomutase | 2-Phospho-D-glycerate ⇌ 3-Phosphoglycerate | cytosol | 5.4.2.12 | k141_189_35846_37339 | -
rxn02936_c0: 3-Phospho-D-erythronate hydro-lyase | 3-Phospho-D-erythronate ⇌ H2O + Phosphoenol-4-deoxy-3-tetrulosonate | cytosol | 4.2.1.11 | k141_80_3233_1977 | -

Genes: k141_80_3233_1977, k141_189_28684_29685, k141_198_44128_44964, k141_189_31204_32370, k141_189_35846_37339